Parabacteroides sp. D13 (cgj-tang/MAMBO_MCMC_run): Exchange and demand reactions
Organism: Parabacteroides sp. D13
82 reactions.

Boundary reactions, extracellular, leaves the system: 2-Hydroxyphenylacetate; Arsenobetaine; Cob(II)alamin; Cadmium; N,N-diacetylchitobiose; carbon dioxide; chromate; crotonobetaine; Dextrin; Deoxyinosine; Deoxyuridine; gamma-butyrobetaine; glycolaldehyde; glycine betaine; Hg2+; Inosine; (R)-lactate; mannotriose (beta-1,4); Ammonium; Nitrate; O2; propionate; Diphosphate; Stachyose; Succinate; Taurine; Urea.
Boundary reactions, extracellular, both ways: 4-hydroxybenzoate; acetate; N-acetyl-D-glucosamine; Adenosine; Adenosylcobalamin; L-arabinose; L-argininium(1+); L-asparagine; Biotin; calcium(2+); Cob(I)alamin; Chloride; Co2+; Cu2+; L-cysteine; Cytidine; 2-deoxyadenosine; Deoxycytidine; laurate; Deoxyguanosine; Fe2+; Fe3+; Formate; Fumarate; D-Galactose; D-gluconate; Glycerol; proton; Hydrogen; Water; Hydrogen sulfide; Hexadecanoate (n-C16:0); potassium; L-lysinium(1+); magnesium; Mn2+; Sodium; Nicotinate; Nitrite; octadecanoate (n-C18:0); hydrogenphosphate; L-proline; Putrescine; L-Rhamnose; L-serine; sulfate; Spermidine; L-threonine; Thymidine; tetradecanoate (n-C14:0); Uridine; Xanthine; aldehydo-D-xylose; Zinc.
Boundary reactions, cytosol, leaves the system: Produced biomass.